L-carnitine degradation I in an organism or community that the file does not name
Subsystem of HS (PaulineGHG/aucomana), a genome-scale metabolic model of an organism or community that the file does not name. It holds 4 reactions and 4 genes.

- coenzyme A + L-carnitine + ATP -> (R)-carnitinyl-CoA + AMP + diphosphate in the cytosol. putative crotonobetaine/carnitine-CoA ligase, encoded by CP000802_1_0041.
- (R)-carnitinyl-CoA <-> H2O + crotonobetainyl-CoA in the cytosol. carnitinyl-CoA dehydratase, encoded by CP000802_1_0040.
- crotonobetainyl-CoA + a reduced electron-transfer flavoprotein -> γ-butyrobetainyl-CoA + an oxidized electron-transfer flavoprotein + H+ in the cytosol. crotonobetainyl-CoA dehydrogenase, encoded by CP000802_1_0043.
- γ-butyrobetainyl-CoA + L-carnitine -> γ-butyrobetaine + (R)-carnitinyl-CoA in the cytosol. crotonobetainyl-CoA:carnitine CoA-transferase, encoded by CP000802_1_0042.